One subsystem of AGORA2 Escherichia coli DEC6D, a genome-scale metabolic model of Escherichia coli DEC6D, version 2.01: 4 reactions and 6 genes.

1. Adenine Phosphoribosyltransferase, EC 2.4.2.7, 2.4.2.8
   Adenine + 5-Phospho-alpha-D-ribose 1-diphosphate → AMP + Diphosphate  (cytosol)
   Genes: WP_000127356.1 or BC03_RS19030

2. Guanine Phosphoribosyltransferase, EC 2.4.2.22, 2.4.2.7, 2.4.2.8
   Guanine + 5-Phospho-alpha-D-ribose 1-diphosphate → GMP + Diphosphate  (cytosol)
   Genes: BC03_RS20905 or BC03_RS20140

3. Hypoxanthine Phosphoribosyltransferase (Hypoxanthine), EC 2.4.2.8
   Hypoxanthine + 5-Phospho-alpha-D-ribose 1-diphosphate → IMP + Diphosphate  (cytosol)
   Genes: BC03_RS20905

4. uracil phosphoribosyltransferase, EC 2.4.2.9
   5-Phospho-alpha-D-ribose 1-diphosphate + uracil → Diphosphate + UMP  (cytosol)
   Genes: unknown gene and (WP_001295473.1 or BC03_RS09100)

Genes: WP_000127356.1, BC03_RS19030, BC03_RS20905, BC03_RS20140, WP_001295473.1, BC03_RS09100

Subsystem: Nucleotide salvage pathway